Pathway: Carbapenem biosynthesis - Cellulomonas sp. PSBB021
KEGG pathway cez00332
Organism: Cellulomonas sp. PSBB021 (Prokaryotes > Bacteria > Actinomycetota > Cellulomonas)
Genes are placed on KEGG's reference pathway by orthology. The organism may not use every step.
Class: Metabolism > Biosynthesis of other secondary metabolites

[Reactions]
L-Glutamate => L-Glutamyl 5-phosphate. ATP + L-Glutamate <=> ADP + L-Glutamyl 5-phosphate (R00239, EC 2.7.2.11). Catalysed by glutamate 5-kinase: CBP52_07405.
L-Glutamyl 5-phosphate => L-Glutamate 5-semialdehyde. L-Glutamate 5-semialdehyde + Orthophosphate + NADP+ <=> L-Glutamyl 5-phosphate + NADPH + H+ (R03313, EC 1.2.1.41). Catalysed by glutamate-5-semialdehyde dehydrogenase: CBP52_12890.
